Model Exported from COBRA Toolbox (emilpaulitz/PCM): MetaCyc:L-tyrosine degradation I
Organism: an organism or community that the file does not name
3 reactions and 13 genes.

1. L-tyrosine:2-oxoglutarate aminotransferase, EC 2.6.1.1, 2.6.1.9
   alpha-Ketoglutarate, 2-Oxoglutarate + H+, proton + L-Tyrosine <-> Glutamate + 3-(4-Hydroxyphenyl)pyruvate  (chloroplast)
   Genes: Lj1g3v2050900.1 or Lj4g3v2819890.1 or Lj5g3v0527640.1

2. 4-hydroxyphenylpyruvate:oxygen oxidoreductase (hydroxylating,decarboxylating); 1.13.11.27
   O2, oxygen + 3-(4-Hydroxyphenyl)pyruvate -> CO2, carbon dioxide + Homogentisate  (chloroplast)
   Genes: AT1G06570

3. 4-fumarylacetoacetate fumarylhydrolase, EC 3.7.1.2
   2 H+, proton + Fumarate + Acetoacetate -> H2O, water + 4-Fumarylacetoacetate  (chloroplast)
   Genes: GRMZM2G177937_T02.CDS or GRMZM2G177937_T01.CDS or GRMZM2G177937_T03.CDS or GRMZM2G088305_T01.CDS or GRMZM2G029566_T02.CDS or GRMZM2G093359_T02.CDS or GRMZM2G029566_T01.CDS or GRMZM2G093359_T01.CDS or GRMZM2G029566_T03.CDS
   Note: Evidence and GPR from Uniprot or BRENDA

Genes: Lj1g3v2050900.1, Lj4g3v2819890.1, Lj5g3v0527640.1, AT1G06570, GRMZM2G177937_T02.CDS, GRMZM2G177937_T01.CDS, GRMZM2G177937_T03.CDS, GRMZM2G088305_T01.CDS, GRMZM2G029566_T02.CDS, GRMZM2G093359_T02.CDS, GRMZM2G029566_T01.CDS, GRMZM2G093359_T01.CDS, GRMZM2G029566_T03.CDS